# De Novo Triacylglycerol Biosynthesis TG(18:1(9Z)/18:1(11Z)/20:5(5Z,8Z,11Z,14Z,17Z)) (SMP0086138, PW087157)

Organism: Caenorhabditis elegans
Category: Metabolic

## Description
A triglyceride (TG, triacylglycerol, TAG, or triacylglyceride) is an ester derived from glycerol and three fatty acids. Triglycerides are the main constituents of body fat in humans and other animals, as well as vegetable fat (Wikipedia). De novo biosynthesis of triglycerides is also known as the phosphatidic acid pathway. All membrane-localized enzymes are coloured dark green in the image. First, dihydroxyacetone phosphate (or glycerone phosphate) from glycolysis is used by the cytoplasmic enzyme glycerol-3-phosphate dehydrogenase [NAD(+)] to synthesize sn-glycerol 3-phosphate. Second, the mitochondrial outer membrane enzyme glycerol-3-phosphate acyltransferase esterifies an acyl-group to the sn-1 position of sn-glycerol 3-phosphate to form 1-acyl-sn-glycerol 3-phosphate (lysophosphatidic acid or LPA). The next three steps are localized to the endoplasmic reticulum membrane. The enzyme 1-acyl-sn-glycerol-3-phosphate acyltransferase converts LPA into phosphatidic acid (1,2-diacyl-sn-glycerol 3-phosphate) by esterifying an acyl-group to the sn-2 position of the glycerol backbone. Next, phosphatidate phosphatase catalyzes the conversion of phosphatidic acid into diacylglycerol. Last, the enzyme diacylglycerol O-acyltransferase synthesizes triacylglycerol from diacylglycerol and a fatty acyl-CoA.

## Steps
1. NADH + Dihydroxyacetone phosphate + Hydrogen Ion => NAD + Glycerol 3-phosphate; catalyst: Glycerol-3-phosphate dehydrogenase [NAD(+)], cytoplasmic (gpdh-2)
2. Oleoyl-CoA + Glycerol 3-phosphate => Coenzyme A + LPA(18:1(9Z)/0:0); catalyst: Probable glycerol-3-phosphate acyltransferase, mitochondrial (acl-6)
3. Transport: LPA(18:1(9Z)/0:0) [Mitochondrial Outer Membrane] => LPA(18:1(9Z)/0:0) [Endoplasmic Reticulum Membrane]
4. LPA(18:1(9Z)/0:0) + cis-Vaccenoyl-CoA => Coenzyme A + PA(18:1(9Z)/18:1(11Z)); catalyst: Putative 1-acyl-sn-glycerol-3-phosphate acyltransferase acl-1 (acl-1)
5. Water + PA(18:1(9Z)/18:1(11Z)) => DG(18:1(9Z)/18:1(11Z)/0:0) + Phosphate; catalyst: LiPIN (Mammalian lipodystrophy associated) homolog (lpin-1)
6. DG(18:1(9Z)/18:1(11Z)/0:0) + Eicosapentaenoyl-CoA => TG(18:1(9Z)/18:1(11Z)/20:5(5Z,8Z,11Z,14Z,17Z)) + Coenzyme A; catalyst: O-acyltransferase (mboa-2)

## Linked pathways
Glycolysis via Dihydroxyacetone phosphate

## Proteins
Probable glycerol-3-phosphate dehydrogenase 2 (gpdh-2, P34517); O-acyltransferase (mboa-2, Q9NCE1); LiPIN (Mammalian lipodystrophy associated) homolog (lpin-1, Q9XXT5); Putative 1-acyl-sn-glycerol-3-phosphate acyltransferase acl-1 (acl-1, Q93841); Probable glycerol-3-phosphate acyltransferase, mitochondrial (acl-6, Q22949)

## Metabolites
Coenzyme A; DG(18:1(9Z)/18:1(11Z)/0:0); Dihydroxyacetone phosphate; Eicosapentaenoyl-CoA; Glycerol 3-phosphate; Hydrogen Ion; LPA(18:1(9Z)/0:0); NAD; NADH; Oleoyl-CoA; PA(18:1(9Z)/18:1(11Z)); Phosphate; TG(18:1(9Z)/18:1(11Z)/20:5(5Z,8Z,11Z,14Z,17Z)); Water; cis-Vaccenoyl-CoA